One subsystem of AGORA2 Staphylococcus aureus M0943, a genome-scale metabolic model of Staphylococcus aureus M0943, version 2.01: 5 reactions and 5 genes.

1. Hydroxymethylglutaryl CoA synthase, EC 2.3.3.10
   Coenzyme A + proton + Hydroxymethylglutaryl-CoA <-> Acetoacetyl-CoA + Acetyl-CoA + Water  (cytosol)
   Genes: U3Q_RS16375

2. Mevalonate Kinase (ATP) Cytosol
   ATP + (R)-mevalonate -> (R)-5-phosphonatomevalonate(3-) + ADP + proton  (cytosol)
   Genes: U3Q_RS06635

3. Phosphomevalonate Kinase, Cytosol
   (R)-5-phosphonatomevalonate(3-) + ATP -> (R)-5-Diphosphomevalonate + ADP  (cytosol)
   Genes: U3Q_RS06645

4. Diphosphomevalonate Decarboxylase, Cytosol
   (R)-5-Diphosphomevalonate + ATP -> ADP + Carbon dioxide + Isopentenyl diphosphate + hydrogenphosphate  (cytosol)
   Genes: U3Q_RS06640

5. Isopentenyl-Diphosphate D-Isomerase, EC 5.3.3.2
   Isopentenyl diphosphate <-> Dimethylallyl diphosphate  (cytosol)
   Genes: U3Q_RS15385

Genes: U3Q_RS06640, U3Q_RS16375, U3Q_RS15385, U3Q_RS06635, U3Q_RS06645

Subsystem: Squalene and cholesterol synthesis